# Nucleotide excision repair - Campylobacter jejuni 32488
KEGG pathway cjz03420
Organism: Campylobacter jejuni 32488 (Prokaryotes > Bacteria > Campylobacterota > Campylobacter)
Derived from the reference map by orthology, which does not show that the pathway is active here.
Class: Genetic Information Processing > Replication and repair

Nucleotide excision repair (NER) is a mechanism to recognize and repair bulky DNA damage caused by compounds, environmental carcinogens, and exposure to UV-light. In humans hereditary defects in the NER pathway are linked to at least three diseases: xeroderma pigmentosum (XP), Cockayne syndrome (CS), and trichothiodystrophy (TTD). The repair of damaged DNA involves at least 30 polypeptides within two different sub-pathways of NER known as transcription-coupled repair (TCR-NER) and global genome repair (GGR-NER). TCR refers to the expedited repair of lesions located in the actively transcribed strand of genes by RNA polymerase II (RNAP II). In GGR-NER the first step of damage recognition involves XPC-hHR23B complex together with XPE complex (in prokaryotes, uvrAB complex). The following steps of GGR-NER and TCR-NER are similar.

[Genes]
- M635_01130: transcription-repair coupling factor [K03723; EC 5.6.2.4]
- M635_06015: UvrABC system subunit A [K03701]
- M635_07730: excinuclease ABC subunit B [K03702]
- M635_01925: excinuclease ABC subunit C [K03703]
- M635_01210: ATP-dependent DNA helicase [K03657; EC 5.6.2.4]
- M635_08190: ATP-dependent DNA helicase [K03657; EC 5.6.2.4]
- M635_07295: NAD-dependent DNA ligase LigA [K01972; EC 6.5.1.2]

[Related pathways]
- RNA polymerase
